One subsystem of Genome-scale model of Yarrowia lipolytica W29 (yhong075-sketch/iyali26_gem), a genome-scale metabolic model of Yarrowia lipolytica: 28 reactions and 29 genes.

1. homoserine O-trans-acetylase, EC 2.3.1.31
   acetyl-CoA + L-homoserine -> CoA + O-acetyl-L-homoserine  (cytoplasm)
   Genes: YALI1_C33270g [YALI1C33270g] or COBRAProtein427 [YALI1E01235g]

2. cystathionine gamma-synthase, EC 2.5.1.48
   L-cysteine + O-acetyl-L-homoserine -> acetate + L-cystathionine  (cytoplasm)
   Genes: YALI1_D21408g [YALI1D21408g]

3. cystathionine b-lyase, EC 4.4.1.8, 4.4.1.13
   H2O + L-cystathionine -> pyruvate + ammonium + L-homocysteine  (cytoplasm)
   Genes: YALI1_D00614g [YALI1D00614g]

4. 5-methyltetrahydropteroyltriglutamate-homocysteine S-methyltransferase, EC 2.1.1.14
   5-methyltetrahydropteroyltri-L-glutamic acid + L-homocysteine -> L-methionine + tetrahydropteroyltri-L-glutamic acid  (cytoplasm)
   Genes: COBRAProtein64 [YALI1E15659g]

5. methionine adenosyltransferase, EC 2.5.1.6
   H2O + L-methionine + ATP + H+_p+1 -> phosphate + diphosphate + S-adenosyl-L-methionine  (cytoplasm)
   Genes: YALI1_B19079g [YALI1B19079g]

6. adenosylmethionine decarboxylase, EC 4.1.1.50
   S-adenosyl-L-methionine -> CO2 + S-adenosylmethioninamine  (cytoplasm)
   Genes: COBRAProtein106 [YALI1D09712g] or YALI1_E24149g [YALI1E24149g]

7. spermidine synthase, EC 2.5.1.16
   S-adenosylmethioninamine + putrescine -> 3 H+_p+1 + 5'-S-methyl-5'-thioadenosine + spermidine  (cytoplasm)
   Genes: YALI1_E05701g [YALI1E05701g] or YALI1_E39295g [YALI1E39295g]

8. 2-keto-4-methylthiobutyrate transamination, EC 2.6.1.57
   4-methylthio-2-oxobutanoate + L-glutamate + H+_p+1 -> 2-oxoglutarate + L-methionine  (cytoplasm)

9. 3-sulfino-L-alanine:2-oxoglutarate aminotransferase, EC 2.6.1.1
   H+_p+1 + 2-oxoglutarate + 3-Sulfino-L-alanine -> L-glutamate + 3-Sulfinylpyruvate  (cytoplasm)
   Genes: YALI1_B03198g [YALI1B03198g] or YALI1_F36966g [YALI1F36966g]

10. NO NAME
   H2O + 3-Sulfinylpyruvate -> pyruvate + H+_p+1 + sulphite  (cytoplasm)

11. 5-methylthioribose-1-phosphate isomerase, EC 5.3.1.23
   S-methyl-5-thio-alpha-D-ribose 1-phosphate + 2 H+_p+1 <-> S-methyl-5-thio-D-ribulose 1-phosphate  (cytoplasm)
   Genes: COBRAProtein66 [YALI1A16642g]

12. 5-methylthio-5-deoxy-D-ribulose 1-phosphate dehydratase, EC 4.2.1.109
   S-methyl-5-thio-D-ribulose 1-phosphate -> 5-(methylsulfanyl)-2,3-dioxopentyl phosphate + H2O + 2 H+_p+1  (cytoplasm)
   Genes: COBRAProtein65 [YALI1C28497g]

13. cysteine synthase, EC 2.5.1.47
   hydrogen sulfide + O-acetyl-L-serine + H+_p+1 -> acetate + L-cysteine  (cytoplasm)
   Genes: COBRAProtein257 [YALI1E10364g] or YALI1_F18920g [YALI1F18920g] or YALI1_D33380g [YALI1D33380g]

14. O-succinylhomoserine lyase (L-cysteine), EC 2.5.1.48, 4.4.1.1, 4.4.1.13
   L-cysteine + O-succinyl-L-homoserine <-> L-cystathionine + succinate  (cytoplasm)
   Genes: YALI1_D00614g [YALI1D00614g] or YALI1_F08705g [YALI1F08705g]

15. L-Cysteine:oxygen oxidoreductase, EC 1.13.11.20
   oxygen + L-cysteine -> H+_p+1 + 3-Sulfino-L-alanine  (cytoplasm)
   Genes: COBRAProtein1042 [YALI1F15367g]

16. O-acetylhomoserine (thiol)-lyase, EC 2.5.1.49
   O-acetyl-L-homoserine + hydrogen sulfide + H+_p+1 -> L-homocysteine + acetate  (cytoplasm)
   Genes: YALI1_D33380g [YALI1D33380g]

17. homocysteine S-methyltransferase, EC 2.1.1.10, 2.1.1.-
   L-homocysteine + S-adenosyl-L-methionine -> L-methionine + S-adenosyl-L-homocysteine + H+_p+1  (cytoplasm)
   Genes: YALI1_F32969g [YALI1F32969g]

18. adenosylhomocysteinase, EC 3.3.1.1, 3.13.2.1
   H2O + S-adenosyl-L-homocysteine -> L-homocysteine + adenosine  (cytoplasm)
   Genes: YALI1_F15517g [YALI1F15517g]

19. L-Cysteine:2-oxoglutarate aminotransferase, EC 2.6.1.1
   2-oxoglutarate + L-cysteine <-> L-glutamate + Mercaptopyruvate  (cytoplasm)
   Genes: YALI1_B03198g [YALI1B03198g] or YALI1_F36966g [YALI1F36966g]

20. 3-Mercaptopyruvate:cyanide sulfurtransferase, EC 2.8.1.2
   sulphite + Mercaptopyruvate -> pyruvate + Thiosulfate  (cytoplasm)
   Genes: YALI1_F30877g [YALI1F30877g]

21. O3-acetyl-L-serine:thiosulfate 2-amino-2-carboxyethyltransferase (reducing, L-cysteine-forming); O3-acetyl-L-serine acetate-lyase (thiosulfate-reducing, L-cysteine-forming), EC 2.5.1.47
   O-acetyl-L-serine + Thiosulfate + Thioredoxin -> H+_p+1 + acetate + L-cysteine + sulphite + Thioredoxin disulfide  (cytoplasm)
   Genes: YALI1_D33380g [YALI1D33380g] or COBRAProtein257 [YALI1E10364g] or YALI1_F18920g [YALI1F18920g]

22. 2,3-diketo-5-methylthio-1-phosphopentane degradation reaction, EC 1.13.11.54, 1.13.11.53, 3.1.3.77
   5-(methylsulfanyl)-2,3-dioxopentyl phosphate + 3 H2O -> 3 H+_p+1 + 4-methylthio-2-oxobutanoate + formate + phosphate  (cytoplasm)
   Genes: COBRAProtein11 [YALI1A14287g] and COBRAProtein12 [YALI1D20706g]

23. 5'-methylthioadenosine phosphorylase, EC 2.4.2.28
   phosphate + 5'-S-methyl-5'-thioadenosine -> adenine + S-methyl-5-thio-alpha-D-ribose 1-phosphate + 2 H+_p+1  (cytoplasm)
   Genes: COBRAProtein56 [YALI1B17871g]

24. O-acetylhomoserine (thiol)-lyase, EC 2.5.1.49
   O-acetyl-L-homoserine + methanethiol -> L-methionine + acetate  (cytoplasm)
   Genes: YALI1_D33380g [YALI1D33380g]

25. serine O-acetyltransferase, EC 2.3.1.30
   acetyl-CoA + L-serine -> CoA + O-acetyl-L-serine  (cytoplasm)

26. O-succinylhomoserine lyase (elimination), EC 2.5.1.48
   O-succinyl-L-homoserine + H2O -> ammonium + 2-oxobutanoate + succinate  (cytoplasm)
   Genes: YALI1_C30440g [YALI1C30440g] or YALI1_D21408g [YALI1D21408g] Closed in the default model.

27. L-Serine hydro-lyase, EC 4.3.1.17
   L-serine -> H2O + dehydroalanine  (cytoplasm)
   Genes: COBRAProtein470 [YALI1E12987g] or YALI1_B21155g [YALI1B21155g]

28. L-methionine:oxidized-thioredoxin S-oxidoreductase, EC 1.8.4.13, 1.8.4.14
   Thioredoxin + L-Methionine S-oxide -> H2O + L-methionine + Thioredoxin disulfide  (cytoplasm)
   Genes: YALI1_F32534g [YALI1F32534g]

Genes: COBRAProtein11, COBRAProtein12, COBRAProtein56, COBRAProtein64, COBRAProtein65, COBRAProtein66, YALI1_F15517g, COBRAProtein106, YALI1_E24149g, YALI1_D00614g, YALI1_D21408g, COBRAProtein257, YALI1_F18920g, YALI1_D33380g, YALI1_F32969g, YALI1_C33270g, COBRAProtein427, YALI1_B19079g, YALI1_F08705g, YALI1_E05701g, YALI1_E39295g, YALI1_C30440g, COBRAProtein470, YALI1_B21155g, COBRAProtein1042, YALI1_B03198g, YALI1_F36966g, YALI1_F30877g, YALI1_F32534g

Subsystem: Cysteine and methionine metabolism